# Taurine and hypotaurine metabolism - Saccharolobus solfataricus SULA
KEGG pathway ssoa00430
Organism: Saccharolobus solfataricus SULA (Prokaryotes > Archaea > Thermoproteota > Saccharolobus)
Genes are placed on KEGG's reference pathway by orthology. The organism may not use every step.
Class: Metabolism > Metabolism of other amino acids

[Reactions]
* 2-Oxoglutarate + Taurine => L-Glutamate + Sulfoacetaldehyde. Taurine + 2-Oxoglutarate <=> Sulfoacetaldehyde + L-Glutamate (R01684, EC 2.6.1.55). Catalysed by taurine---2-oxoglutarate transaminase: SULA_0521.
* Taurine => 5-L-Glutamyl-taurine. (5-L-Glutamyl)-peptide + Taurine <=> Peptide + 5-L-Glutamyl-taurine (R01687, EC 2.3.2.2). Catalysed by gamma-glutamyltranspeptidase / glutathione hydrolase: SULA_0988.
